Pathway: Arginine biosynthesis - Bacillus mycoides KBAB4
KEGG pathway bwe00220
Organism: Bacillus mycoides KBAB4 (Prokaryotes > Bacteria > Bacilli > Bacillus)
Projected from a reference pathway through KEGG orthologs, so not all of it need apply to this organism.
Class: Metabolism > Amino acid metabolism

Ornithine biosynthesis, glutamate => ornithine (module M00028, complete in this genome):
Step 1: L-Glutamate => N-Acetyl-L-glutamate. Acetyl-CoA + L-Glutamate <=> CoA + N-Acetyl-L-glutamate (R00259, EC 2.3.1.1). Catalysed by amino-acid N-acetyltransferase: BcerKBAB4_0741; glutamate N-acetyltransferase / amino-acid N-acetyltransferase: BcerKBAB4_3964.
Step 2: N-Acetyl-L-glutamate => N-Acetyl-L-glutamate 5-phosphate. ATP + N-Acetyl-L-glutamate <=> ADP + N-Acetyl-L-glutamate 5-phosphate (R02649, EC 2.7.2.8). Catalysed by acetylglutamate kinase: BcerKBAB4_3963.
Step 3: N-Acetyl-L-glutamate 5-phosphate => N-Acetyl-L-glutamate 5-semialdehyde. N-Acetyl-L-glutamate 5-semialdehyde + Orthophosphate + NADP+ <=> N-Acetyl-L-glutamate 5-phosphate + NADPH + H+ (R03443, EC 1.2.1.38). Catalysed by N-acetyl-gamma-glutamyl-phosphate reductase: BcerKBAB4_3965.
Step 4: N-Acetyl-L-glutamate 5-semialdehyde => N-Acetylornithine. N-Acetylornithine + 2-Oxoglutarate <=> N-Acetyl-L-glutamate 5-semialdehyde + L-Glutamate (R02283, EC 2.6.1.11). Catalysed by acetylornithine/N-succinyldiaminopimelate aminotransferase: BcerKBAB4_2819, BcerKBAB4_3962.
Step 5: N-Acetylornithine => L-Ornithine. N-Acetylornithine + H2O <=> Acetate + L-Ornithine (R00669, EC 3.5.1.16). Catalysed by acetylornithine deacetylase: BcerKBAB4_2115. Alternatively: N-Acetylornithine + L-Glutamate <=> L-Ornithine + N-Acetyl-L-glutamate (R02282, EC 2.3.1.35). Catalysed by glutamate N-acetyltransferase / amino-acid N-acetyltransferase: BcerKBAB4_3964.

Arginine biosynthesis, ornithine => arginine (module M00844, complete in this genome):
Step 1: Carbamoyl phosphate + L-Ornithine => L-Citrulline. Carbamoyl phosphate + L-Ornithine <=> Orthophosphate + L-Citrulline (R01398, EC 2.1.3.3). Catalysed by ornithine carbamoyltransferase: BcerKBAB4_3961.
Step 2: L-Citrulline + L-Aspartate => N-(L-Arginino)succinate. ATP + L-Citrulline + L-Aspartate <=> AMP + Diphosphate + N-(L-Arginino)succinate (R01954, EC 6.3.4.5). Catalysed by argininosuccinate synthase: BcerKBAB4_4460.
Step 3: N-(L-Arginino)succinate => L-Arginine + Fumarate. N-(L-Arginino)succinate <=> Fumarate + L-Arginine (R01086, EC 4.3.2.1). Catalysed by argininosuccinate lyase: BcerKBAB4_3252, BcerKBAB4_4459.

Further reactions:
N-Acetyl-L-citrulline => L-Citrulline. N-Acetyl-L-citrulline + H2O <=> Acetate + L-Citrulline (R09107, EC 3.5.1.16). Catalysed by acetylornithine deacetylase: BcerKBAB4_2115.
Ammonia => L-Glutamine. ATP + L-Glutamate + Ammonia <=> ADP + Orthophosphate + L-Glutamine (R00253, EC 6.3.1.2). Catalysed by glutamine synthetase: BcerKBAB4_3469.
L-Arginine => L-Ornithine + Urea. L-Arginine + H2O <=> L-Ornithine + Urea (R00551, EC 3.5.3.1). Catalysed by arginase: BcerKBAB4_0148.
L-Glutamate <=> Ammonia. L-Glutamate + NAD+ + H2O <=> 2-Oxoglutarate + Ammonia + NADH + H+ (R00243, EC 1.4.1.2). Catalysed by glutamate dehydrogenase: BcerKBAB4_1413, BcerKBAB4_1272.
L-Arginine <=> L-Citrulline. 2 L-Arginine + 3 Reduced flavodoxin + 4 Oxygen <=> 2 L-Citrulline + 2 Nitric oxide + 3 Oxidized flavodoxin + 4 H2O (R11711, EC 1.14.14.47). Catalysed by nitric-oxide synthase, bacterial: BcerKBAB4_5238.
L-Glutamine => Ammonia. L-Glutamine + H2O <=> L-Glutamate + Ammonia (R00256, EC 3.5.1.2). Catalysed by glutaminase: BcerKBAB4_0416; phosphoribosylformylglycinamidine synthase subunit PurQ / glutaminase: BcerKBAB4_0274.
2-Oxoglutarate => L-Glutamate. L-Aspartate + 2-Oxoglutarate <=> Oxaloacetate + L-Glutamate (R00355, EC 2.6.1.1). Catalysed by aspartate aminotransferase: BcerKBAB4_1470.

Modules complete in this genome:
Ornithine biosynthesis, glutamate => ornithine (M00028)
Arginine biosynthesis, ornithine => arginine (M00844)
